Cardiolipin Biosynthesis CL(i-12:0/14:0/i-14:0/25:0) (SMP0675967)

Organism: Rattus norvegicus
Category: Metabolite Pathway / Metabolic
Propagated by homology from SMP0231132

Description:
Cardiolipin (CL) is an important component of the inner mitochondrial membrane where it constitutes about 20% of the total lipid composition. It is essential for the optimal function of numerous enzymes that are involved in mitochondrial energy metabolism (Wikipedia). Cardiolipin biosynthesis occurs mainly in the mitochondria, but there also exists an alternative synthesis route for CDP-diacylglycerol that takes place in the endoplasmic reticulum. This second route may supplement this pathway. All membrane-localized enzymes are coloured dark green in the image. First, dihydroxyacetone phosphate (or glycerone phosphate) from glycolysis is used by the cytosolic enzyme glycerol-3-phosphate dehydrogenase [NAD(+)] to synthesize sn-glycerol 3-phosphate. Second, the mitochondrial outer membrane enzyme glycerol-3-phosphate acyltransferase esterifies an acyl-group to the sn-1 position of sn-glycerol 3-phosphate to form 1-acyl-sn-glycerol 3-phosphate (lysophosphatidic acid or LPA). Third, the enzyme 1-acyl-sn-glycerol-3-phosphate acyltransferase converts LPA into phosphatidic acid (PA or 1,2-diacyl-sn-glycerol 3-phosphate) by esterifying an acyl-group to the sn-2 position of the glycerol backbone. PA is then transferred to the inner mitochondrial membrane to continue cardiolipin synthesis. Fourth, magnesium-dependent phosphatidate cytidylyltransferase catalyzes the conversion of PA into CDP-diacylglycerol. Fifth, CDP-diacylglycerol--glycerol-3-phosphate 3-phosphatidyltransferase synthesizes phosphatidylglycerophosphate (PGP). Sixth, phosphatidylglycerophosphatase and protein-tyrosine phosphatase dephosphorylates PGP to form phosphatidylglycerol (PG). Last, cardiolipin synthase catalyzes the synthesis of cardiolipin by transferring a phosphatidyl group from a second CDP-diacylglycerol to PG. It requires a divalent metal cation cofactor.

References:
PMID 15057822, PMID 22673903, PMID 15489334, PMID 15632090